Path2Models BMID000000140874: Selenocompound metabolism
Organism: Streptococcus pyogenes serotype M49 (strain NZ131)
6 reactions and 5 genes.
The model assigns no subsystems; reactions are grouped by the KEGG pathway of their KEGG reaction, so a group may be only a fragment of its pathway. Arrows are two-way because the pipeline did not curate directions.

1. Hydrogen selenide:NADP+ oxidoreductase (MNXR15372_i), EC 1.8.1.2, 1.8.1.9
   2 H(+) + 3 H2O + 3 NADP(+) + hydrogen selenide <=> 5 H(+) + selenous acid + 3 NADPH  (intracellular)
   Genes: Spy49_0668 or Spy49_1284c

2. Selenomethionine:tRNAMet ligase (AMP-forming) (MNXR59708_i), EC 6.1.1.10
   diphosphate(3-) + AMP + Sem-tRNA(Met) <=> L-selenomethionine + ATP + tRNA(Met)  (intracellular)
   Genes: Spy49_0338

3. L-selenocysteine selenide-lyase (L-alanine-forming) (MNXR57189_i), EC 4.4.1.16
   H(+) + L-alanine zwitterion + an oxidized electron acceptor + hydrogen selenide <=> AH2 + L-selenocysteine zwitterion  (intracellular)
   Genes: Spy49_0244

4. Se-methyl-L-selenocysteine methaneselenol-lyase (deaminating; pyruvate-forming) (MNXR61123_i), EC 4.4.1.16
   H2O + Se-methyl-L-selenocysteine zwitterion <=> NH4(+) + pyruvate + methylselenol  (intracellular)
   Genes: Spy49_0244

5. methaneselenol:NADP+ oxidoreductase (MNXR61128_i), EC 1.8.1.9
   2 H2O + 2 NADP(+) + methylselenol <=> 2 H(+) + Methylselenic acid + 2 NADPH  (intracellular)
   Genes: Spy49_0668 or Spy49_1284c

6. Selenocystathionine L-homocysteine-lyase (deaminating) (MNXR15847_i), EC 4.4.1.8
   2 H(+) + NH4(+) + pyruvate + selenohomocysteine <=> 2 H(+) + L-selenocystathionine + H2O  (intracellular)
   Genes: Spy49_0151